MAGs_co_12129 (ParkinsonLab/ChickenGIT_modeling), a genome-scale metabolic model of an organism or community that the file does not name: subsystems with one or two reactions (part 1 of 2)

PWY2B4Q-9
1. ATP phosphohydrolase (protein-secreting), EC 7.5.2.1, 3.6.3.19
   H2O + ATP -> ADP + Phosphate + H+  (cytosol)
   Genes: MAGs_co_12129_fna2_61701_59968 or MAGs_co_12129_fna23_6359_7489 or MAGs_co_12129_fna4_9870_8395 or MAGs_co_12129_fna5_22884_24320 or MAGs_co_12129_fna5_70485_71540

arsenate detoxification III (mycothiol)
1. ATP phosphohydrolase (protein-secreting), EC 7.5.2.1, 3.6.3.19
   H2O + ATP -> ADP + Phosphate + H+  (cytosol)
   Genes: MAGs_co_12129_fna2_61701_59968 or MAGs_co_12129_fna23_6359_7489 or MAGs_co_12129_fna4_9870_8395 or MAGs_co_12129_fna5_22884_24320 or MAGs_co_12129_fna5_70485_71540
2. ATP phosphohydrolase (ferric-ion-transporting), EC 3.6.3.30, 7.2.2.e
   H2O [cytosol] + ATP [cytosol] + fe3 [extracellular space] -> ADP [cytosol] + Phosphate [cytosol] + H+ [cytosol] + fe3 [cytosol]
   Genes: MAGs_co_12129_fna2_97734_96439 or MAGs_co_12129_fna4_19589_17355

pyrimidine deoxyribonucleotides de novo biosynthesis III
1. ATP phosphohydrolase (protein-secreting), EC 7.5.2.1, 3.6.3.19
   H2O + ATP -> ADP + Phosphate + H+  (cytosol)
   Genes: MAGs_co_12129_fna2_61701_59968 or MAGs_co_12129_fna23_6359_7489 or MAGs_co_12129_fna4_9870_8395 or MAGs_co_12129_fna5_22884_24320 or MAGs_co_12129_fna5_70485_71540

oleandomycin activation/inactivation
1. ATP phosphohydrolase (protein-secreting), EC 7.5.2.1, 3.6.3.19
   H2O + ATP -> ADP + Phosphate + H+  (cytosol)
   Genes: MAGs_co_12129_fna2_61701_59968 or MAGs_co_12129_fna23_6359_7489 or MAGs_co_12129_fna4_9870_8395 or MAGs_co_12129_fna5_22884_24320 or MAGs_co_12129_fna5_70485_71540
2. xenobiotic-transporting ATPase, EC 7.6.2.2, 3.6.3.44
   H2O [cytosol] + ATP [cytosol] + Puromycin [cytosol] -> ADP [cytosol] + Phosphate [cytosol] + H+ [cytosol] + Puromycin [extracellular space]
   Genes: MAGs_co_12129_fna4_9870_8395 or MAGs_co_12129_fna5_22884_24320

UTP and CTP dephosphorylation II
1. ATP phosphohydrolase (protein-secreting), EC 7.5.2.1, 3.6.3.19
   H2O + ATP -> ADP + Phosphate + H+  (cytosol)
   Genes: MAGs_co_12129_fna2_61701_59968 or MAGs_co_12129_fna23_6359_7489 or MAGs_co_12129_fna4_9870_8395 or MAGs_co_12129_fna5_22884_24320 or MAGs_co_12129_fna5_70485_71540

poly(ribitol phosphate) wall teichoic acid biosynthesis I (B. subtilis)
1. ATP phosphohydrolase (protein-secreting), EC 7.5.2.1, 3.6.3.19
   H2O + ATP -> ADP + Phosphate + H+  (cytosol)
   Genes: MAGs_co_12129_fna2_61701_59968 or MAGs_co_12129_fna23_6359_7489 or MAGs_co_12129_fna4_9870_8395 or MAGs_co_12129_fna5_22884_24320 or MAGs_co_12129_fna5_70485_71540

poly(ribitol phosphate) wall teichoic acid biosynthesis II (S. aureus)
1. ATP phosphohydrolase (protein-secreting), EC 7.5.2.1, 3.6.3.19
   H2O + ATP -> ADP + Phosphate + H+  (cytosol)
   Genes: MAGs_co_12129_fna2_61701_59968 or MAGs_co_12129_fna23_6359_7489 or MAGs_co_12129_fna4_9870_8395 or MAGs_co_12129_fna5_22884_24320 or MAGs_co_12129_fna5_70485_71540

poly(3-O-beta-D-glucopyranosyl-N-acetylgalactosamine 1-phosphate) wall teichoic acid biosynthesis
1. ATP phosphohydrolase (protein-secreting), EC 7.5.2.1, 3.6.3.19
   H2O + ATP -> ADP + Phosphate + H+  (cytosol)
   Genes: MAGs_co_12129_fna2_61701_59968 or MAGs_co_12129_fna23_6359_7489 or MAGs_co_12129_fna4_9870_8395 or MAGs_co_12129_fna5_22884_24320 or MAGs_co_12129_fna5_70485_71540

ATP biosynthesis
1. ATP phosphohydrolase (protein-secreting), EC 7.5.2.1, 3.6.3.19
   H2O + ATP -> ADP + Phosphate + H+  (cytosol)
   Genes: MAGs_co_12129_fna2_61701_59968 or MAGs_co_12129_fna23_6359_7489 or MAGs_co_12129_fna4_9870_8395 or MAGs_co_12129_fna5_22884_24320 or MAGs_co_12129_fna5_70485_71540

arsenate detoxification II
1. ATP phosphohydrolase (protein-secreting), EC 7.5.2.1, 3.6.3.19
   H2O + ATP -> ADP + Phosphate + H+  (cytosol)
   Genes: MAGs_co_12129_fna2_61701_59968 or MAGs_co_12129_fna23_6359_7489 or MAGs_co_12129_fna4_9870_8395 or MAGs_co_12129_fna5_22884_24320 or MAGs_co_12129_fna5_70485_71540
2. ATP phosphohydrolase (ferric-ion-transporting), EC 3.6.3.30, 7.2.2.e
   H2O [cytosol] + ATP [cytosol] + fe3 [extracellular space] -> ADP [cytosol] + Phosphate [cytosol] + H+ [cytosol] + fe3 [cytosol]
   Genes: MAGs_co_12129_fna2_97734_96439 or MAGs_co_12129_fna4_19589_17355

molybdenum cofactor biosynthesis
1. ATP phosphohydrolase (protein-secreting), EC 7.5.2.1, 3.6.3.19
   H2O + ATP -> ADP + Phosphate + H+  (cytosol)
   Genes: MAGs_co_12129_fna2_61701_59968 or MAGs_co_12129_fna23_6359_7489 or MAGs_co_12129_fna4_9870_8395 or MAGs_co_12129_fna5_22884_24320 or MAGs_co_12129_fna5_70485_71540
2. ABC-type manganese permease complex, EC 3.6.3.35, 3.A.1.15.-, 7.2.2.c
   H2O [cytosol] + ATP [cytosol] + Mn2+ [extracellular space] -> ADP [cytosol] + Phosphate [cytosol] + H+ [cytosol] + Mn2+ [cytosol]
   Genes: MAGs_co_12129_fna5_40213_37562

roxarsone degradation I
1. ATP phosphohydrolase (protein-secreting), EC 7.5.2.1, 3.6.3.19
   H2O + ATP -> ADP + Phosphate + H+  (cytosol)
   Genes: MAGs_co_12129_fna2_61701_59968 or MAGs_co_12129_fna23_6359_7489 or MAGs_co_12129_fna4_9870_8395 or MAGs_co_12129_fna5_22884_24320 or MAGs_co_12129_fna5_70485_71540
2. ATP phosphohydrolase (ferric-ion-transporting), EC 3.6.3.30, 7.2.2.e
   H2O [cytosol] + ATP [cytosol] + fe3 [extracellular space] -> ADP [cytosol] + Phosphate [cytosol] + H+ [cytosol] + fe3 [cytosol]
   Genes: MAGs_co_12129_fna2_97734_96439 or MAGs_co_12129_fna4_19589_17355

PWY-8421
1. ATP phosphohydrolase (protein-secreting), EC 7.5.2.1, 3.6.3.19
   H2O + ATP -> ADP + Phosphate + H+  (cytosol)
   Genes: MAGs_co_12129_fna2_61701_59968 or MAGs_co_12129_fna23_6359_7489 or MAGs_co_12129_fna4_9870_8395 or MAGs_co_12129_fna5_22884_24320 or MAGs_co_12129_fna5_70485_71540

PWY-8422
1. ATP phosphohydrolase (protein-secreting), EC 7.5.2.1, 3.6.3.19
   H2O + ATP -> ADP + Phosphate + H+  (cytosol)
   Genes: MAGs_co_12129_fna2_61701_59968 or MAGs_co_12129_fna23_6359_7489 or MAGs_co_12129_fna4_9870_8395 or MAGs_co_12129_fna5_22884_24320 or MAGs_co_12129_fna5_70485_71540

PWY-8423
1. ATP phosphohydrolase (protein-secreting), EC 7.5.2.1, 3.6.3.19
   H2O + ATP -> ADP + Phosphate + H+  (cytosol)
   Genes: MAGs_co_12129_fna2_61701_59968 or MAGs_co_12129_fna23_6359_7489 or MAGs_co_12129_fna4_9870_8395 or MAGs_co_12129_fna5_22884_24320 or MAGs_co_12129_fna5_70485_71540

poly(glycerol phosphate) wall teichoic acid biosynthesis
1. ATP phosphohydrolase (protein-secreting), EC 7.5.2.1, 3.6.3.19
   H2O + ATP -> ADP + Phosphate + H+  (cytosol)
   Genes: MAGs_co_12129_fna2_61701_59968 or MAGs_co_12129_fna23_6359_7489 or MAGs_co_12129_fna4_9870_8395 or MAGs_co_12129_fna5_22884_24320 or MAGs_co_12129_fna5_70485_71540

PI-ABC-TRANS
1. ATP phosphohydrolase (protein-secreting), EC 7.5.2.1, 3.6.3.19
   H2O + ATP -> ADP + Phosphate + H+  (cytosol)
   Genes: MAGs_co_12129_fna2_61701_59968 or MAGs_co_12129_fna23_6359_7489 or MAGs_co_12129_fna4_9870_8395 or MAGs_co_12129_fna5_22884_24320 or MAGs_co_12129_fna5_70485_71540
2. phosphate-transporting ATPase, EC 3.6.3.27, 3.A.1.7.-, 7.3.2.1
   H2O [cytosol] + ATP [cytosol] + Phosphate [extracellular space] -> ADP [cytosol] + 2 Phosphate [cytosol] + H+ [cytosol]
   Genes: MAGs_co_12129_fna23_6359_7489 or MAGs_co_12129_fna2_102161_101100

NA-F0F1ATPSYN
1. ATP phosphohydrolase (protein-secreting), EC 7.5.2.1, 3.6.3.19
   H2O + ATP -> ADP + Phosphate + H+  (cytosol)
   Genes: MAGs_co_12129_fna2_61701_59968 or MAGs_co_12129_fna23_6359_7489 or MAGs_co_12129_fna4_9870_8395 or MAGs_co_12129_fna5_22884_24320 or MAGs_co_12129_fna5_70485_71540

adenosine ribonucleotides de novo biosynthesis
1. ATP:AMP phosphotransferase, EC 2.7.4.3
   ATP + H+ + AMP <-> 2 ADP  (cytosol)
   Genes: MAGs_co_12129_fna3_102739_103359
2. ATP:dAMP phosphotransferase, EC 2.7.4.3
   ATP + H+ + dAMP <-> ADP + dADP  (cytosol)
   Genes: MAGs_co_12129_fna3_102739_103359

L-methionine degradation I (to L-homocysteine)
1. ATP:L-methionine S-adenosyltransferase, EC 2.5.1.6, 2.4.2.13
   H2O + ATP + L-Methionine -> Phosphate + H+ + PPi + S-Adenosyl-L-methionine  (cytosol)
   Genes: MAGs_co_12129_fna9_31621_30464
2. ATP:L-selenomethione S-adenosyltransferase, EC 2.5.1.6, 2.4.2.13
   H2O + ATP + Selenomethionine -> Phosphate + H+ + PPi + Se-Adenosylselenomethionine  (cytosol)
   Genes: MAGs_co_12129_fna9_31621_30464

S-adenosyl-L-methionine cycle II
1. ATP:L-methionine S-adenosyltransferase, EC 2.5.1.6, 2.4.2.13
   H2O + ATP + L-Methionine -> Phosphate + H+ + PPi + S-Adenosyl-L-methionine  (cytosol)
   Genes: MAGs_co_12129_fna9_31621_30464
2. ATP:L-selenomethione S-adenosyltransferase, EC 2.5.1.6, 2.4.2.13
   H2O + ATP + Selenomethionine -> Phosphate + H+ + PPi + Se-Adenosylselenomethionine  (cytosol)
   Genes: MAGs_co_12129_fna9_31621_30464

S-adenosyl-L-methionine salvage I
1. ATP:L-methionine S-adenosyltransferase, EC 2.5.1.6, 2.4.2.13
   H2O + ATP + L-Methionine -> Phosphate + H+ + PPi + S-Adenosyl-L-methionine  (cytosol)
   Genes: MAGs_co_12129_fna9_31621_30464
2. ATP:L-selenomethione S-adenosyltransferase, EC 2.5.1.6, 2.4.2.13
   H2O + ATP + Selenomethionine -> Phosphate + H+ + PPi + Se-Adenosylselenomethionine  (cytosol)
   Genes: MAGs_co_12129_fna9_31621_30464

S-adenosyl-L-methionine biosynthesis
1. ATP:L-methionine S-adenosyltransferase, EC 2.5.1.6, 2.4.2.13
   H2O + ATP + L-Methionine -> Phosphate + H+ + PPi + S-Adenosyl-L-methionine  (cytosol)
   Genes: MAGs_co_12129_fna9_31621_30464
2. ATP:L-selenomethione S-adenosyltransferase, EC 2.5.1.6, 2.4.2.13
   H2O + ATP + Selenomethionine -> Phosphate + H+ + PPi + Se-Adenosylselenomethionine  (cytosol)
   Genes: MAGs_co_12129_fna9_31621_30464

PWY-6151-GS
1. ATP:L-methionine S-adenosyltransferase, EC 2.5.1.6, 2.4.2.13
   H2O + ATP + L-Methionine -> Phosphate + H+ + PPi + S-Adenosyl-L-methionine  (cytosol)
   Genes: MAGs_co_12129_fna9_31621_30464
2. ATP:L-selenomethione S-adenosyltransferase, EC 2.5.1.6, 2.4.2.13
   H2O + ATP + Selenomethionine -> Phosphate + H+ + PPi + Se-Adenosylselenomethionine  (cytosol)
   Genes: MAGs_co_12129_fna9_31621_30464

SO4ASSIM-PWY2
1. Adenosine 3',5'-bisphosphate 3'-phosphohydrolase, EC 3.1.3.7
   H2O + Adenosine 3-5-bisphosphate -> Phosphate + AMP  (cytosol)
   Genes: MAGs_co_12129_fna5_83185_82250 or MAGs_co_12129_fna5_84174_83242
2. 3'-Phospho-5'-adenylyl sulfate 3'-phosphohydrolase, EC 3.1.3.7
   H2O + 3-phosphoadenylylsulfate -> Phosphate + APS  (cytosol)
   Genes: MAGs_co_12129_fna5_83185_82250 or MAGs_co_12129_fna5_84174_83242

NAD biosynthesis from 2-amino-3-carboxymuconate semialdehyde
1. deamido-NAD+:ammonia ligase (AMP-forming), EC 6.3.5.1
   ATP + NH3 + Deamido-NAD -> 2 H+ + NAD + AMP + PPi  (cytosol)
   Genes: MAGs_co_12129_fna14_8249_6354
2. Deamido-NAD+:L-glutamine amido-ligase (AMP-forming), EC 6.3.5.1
   H2O + ATP + Deamido-NAD + L-Glutamine -> 2 H+ + NAD + AMP + PPi + L-Glutamate  (cytosol)
   Genes: MAGs_co_12129_fna14_8249_6354

NAD salvage pathway II (PNC IV cycle)
1. deamido-NAD+:ammonia ligase (AMP-forming), EC 6.3.5.1
   ATP + NH3 + Deamido-NAD -> 2 H+ + NAD + AMP + PPi  (cytosol)
   Genes: MAGs_co_12129_fna14_8249_6354
2. Deamido-NAD+:L-glutamine amido-ligase (AMP-forming), EC 6.3.5.1
   H2O + ATP + Deamido-NAD + L-Glutamine -> 2 H+ + NAD + AMP + PPi + L-Glutamate  (cytosol)
   Genes: MAGs_co_12129_fna14_8249_6354

NAD de novo biosynthesis IV (anaerobic)
1. deamido-NAD+:ammonia ligase (AMP-forming), EC 6.3.5.1
   ATP + NH3 + Deamido-NAD -> 2 H+ + NAD + AMP + PPi  (cytosol)
   Genes: MAGs_co_12129_fna14_8249_6354
2. Deamido-NAD+:L-glutamine amido-ligase (AMP-forming), EC 6.3.5.1
   H2O + ATP + Deamido-NAD + L-Glutamine -> 2 H+ + NAD + AMP + PPi + L-Glutamate  (cytosol)
   Genes: MAGs_co_12129_fna14_8249_6354

NAD de novo biosynthesis III
1. deamido-NAD+:ammonia ligase (AMP-forming), EC 6.3.5.1
   ATP + NH3 + Deamido-NAD -> 2 H+ + NAD + AMP + PPi  (cytosol)
   Genes: MAGs_co_12129_fna14_8249_6354
2. Deamido-NAD+:L-glutamine amido-ligase (AMP-forming), EC 6.3.5.1
   H2O + ATP + Deamido-NAD + L-Glutamine -> 2 H+ + NAD + AMP + PPi + L-Glutamate  (cytosol)
   Genes: MAGs_co_12129_fna14_8249_6354

NAD de novo biosynthesis I (from aspartate)
1. deamido-NAD+:ammonia ligase (AMP-forming), EC 6.3.5.1
   ATP + NH3 + Deamido-NAD -> 2 H+ + NAD + AMP + PPi  (cytosol)
   Genes: MAGs_co_12129_fna14_8249_6354
2. Deamido-NAD+:L-glutamine amido-ligase (AMP-forming), EC 6.3.5.1
   H2O + ATP + Deamido-NAD + L-Glutamine -> 2 H+ + NAD + AMP + PPi + L-Glutamate  (cytosol)
   Genes: MAGs_co_12129_fna14_8249_6354

L-isoleucine biosynthesis I (from threonine)
1. L-serine ammonia-lyase, EC 4.3.1.17, 4.2.1.13
   L-Serine -> NH3 + Pyruvate  (cytosol)

L-lysine fermentation to acetate and butanoate
1. acetyl-CoA:phosphate acetyltransferase, EC 2.3.1.8
   Phosphate + Acetyl-CoA <-> CoA + Acetylphosphate  (cytosol)
   Genes: MAGs_co_12129_fna7_79560_78571
2. ATP:acetate phosphotransferase, EC 2.7.2.1
   ATP + Acetate <-> ADP + Acetylphosphate  (cytosol)
   Genes: MAGs_co_12129_fna7_78549_77356

gallate degradation III (anaerobic)
1. acetyl-CoA:phosphate acetyltransferase, EC 2.3.1.8
   Phosphate + Acetyl-CoA <-> CoA + Acetylphosphate  (cytosol)
   Genes: MAGs_co_12129_fna7_79560_78571
2. ATP:acetate phosphotransferase, EC 2.7.2.1
   ATP + Acetate <-> ADP + Acetylphosphate  (cytosol)
   Genes: MAGs_co_12129_fna7_78549_77356

acetate and ATP formation from acetyl-CoA I
1. acetyl-CoA:phosphate acetyltransferase, EC 2.3.1.8
   Phosphate + Acetyl-CoA <-> CoA + Acetylphosphate  (cytosol)
   Genes: MAGs_co_12129_fna7_79560_78571
2. ATP:acetate phosphotransferase, EC 2.7.2.1
   ATP + Acetate <-> ADP + Acetylphosphate  (cytosol)
   Genes: MAGs_co_12129_fna7_78549_77356

sulfoacetaldehyde degradation I
1. acetyl-CoA:phosphate acetyltransferase, EC 2.3.1.8
   Phosphate + Acetyl-CoA <-> CoA + Acetylphosphate  (cytosol)
   Genes: MAGs_co_12129_fna7_79560_78571

pyruvate fermentation to acetate II
1. acetyl-CoA:phosphate acetyltransferase, EC 2.3.1.8
   Phosphate + Acetyl-CoA <-> CoA + Acetylphosphate  (cytosol)
   Genes: MAGs_co_12129_fna7_79560_78571
2. ATP:acetate phosphotransferase, EC 2.7.2.1
   ATP + Acetate <-> ADP + Acetylphosphate  (cytosol)
   Genes: MAGs_co_12129_fna7_78549_77356

sulfolactate degradation II
1. acetyl-CoA:phosphate acetyltransferase, EC 2.3.1.8
   Phosphate + Acetyl-CoA <-> CoA + Acetylphosphate  (cytosol)
   Genes: MAGs_co_12129_fna7_79560_78571

oxalate degradation IV
1. oxalate:oxygen oxidoreductase, EC 1.2.3.4
   2 H+ + O2 + Oxalate -> 2 CO2 + H2O2  (cytosol)
   Genes: MAGs_co_12129_fna2_131192_129459

type I lipoteichoic acid biosynthesis (S. aureus)
1. UTP:alpha-D-glucose-1-phosphate uridylyltransferase, EC 2.7.7.64, 2.7.7.9
   UTP + Glucose-1-phosphate <-> PPi + UDP-glucose  (cytosol)
   Genes: MAGs_co_12129_fna2_106266_105406

purine nucleobases degradation I (anaerobic)
1. ATP:acetate phosphotransferase, EC 2.7.2.1
   ATP + Acetate <-> ADP + Acetylphosphate  (cytosol)
   Genes: MAGs_co_12129_fna7_78549_77356
2. 5,10-Methenyltetrahydrofolate 5-hydrolase(decyclizing), EC 3.5.4.9
   H2O + 5-10-Methenyltetrahydrofolate <-> H+ + 10-Formyltetrahydrofolate  (cytosol)
   Genes: MAGs_co_12129_fna7_18072_17260

glycine degradation (Stickland reaction)
1. ATP:acetate phosphotransferase, EC 2.7.2.1
   ATP + Acetate <-> ADP + Acetylphosphate  (cytosol)
   Genes: MAGs_co_12129_fna7_78549_77356

glycine biosynthesis III
1. L-Alanine:glyoxylate aminotransferase, EC 2.6.1.44
   L-Alanine + Glyoxalate -> Pyruvate + Glycine  (cytosol)
   Genes: MAGs_co_12129_fna1_130476_131573 or MAGs_co_12129_fna7_50966_49800

UDP-N-acetyl-D-galactosamine biosynthesis I
1. UDP-N-acetyl-D-glucosamine 4-epimerase, EC 5.1.3.2
   UDP-N-acetylglucosamine <-> UDP-N-acetyl-D-galactosamine  (cytosol)
   Genes: MAGs_co_12129_fna26_13331_14341

teichuronic acid biosynthesis (B. subtilis 168)
1. UDP-N-acetyl-D-glucosamine 4-epimerase, EC 5.1.3.2
   UDP-N-acetylglucosamine <-> UDP-N-acetyl-D-galactosamine  (cytosol)
   Genes: MAGs_co_12129_fna26_13331_14341

CMP phosphorylation
1. ATP:CMP phosphotransferase, EC 2.7.4.22, 2.7.4.14, 2.7.4.5
   ATP + H+ + CMP -> ADP + CDP  (cytosol)
   Genes: MAGs_co_12129_fna7_43863_43174
2. ATP:dCMP phosphotransferase, EC 2.7.4.22, 2.7.4.14, 2.7.4.5
   ATP + H+ + dCMP <-> ADP + dCDP  (cytosol)
   Genes: MAGs_co_12129_fna7_43863_43174

L-arginine degradation X (arginine monooxygenase pathway)
1. L-Arginine:oxygen 2-oxidoreductase (decarboxylating), EC 1.13.12.1
   O2 + L-Arginine -> H2O + CO2 + 4-Guanidinobutanamide  (cytosol)
   Genes: MAGs_co_12129_fna3_822_1904

L-arginine degradation IV (arginine decarboxylase/agmatine deiminase pathway)
1. L-arginine carboxy-lyase (agmatine-forming), EC 4.1.1.19
   H+ + L-Arginine -> CO2 + Agmatine  (cytosol)
   Genes: MAGs_co_12129_fna3_828_2216

arginine dependent acid resistance
1. L-arginine carboxy-lyase (agmatine-forming), EC 4.1.1.19
   H+ + L-Arginine -> CO2 + Agmatine  (cytosol)
   Genes: MAGs_co_12129_fna3_828_2216

L-arginine degradation III (arginine decarboxylase/agmatinase pathway)
1. L-arginine carboxy-lyase (agmatine-forming), EC 4.1.1.19
   H+ + L-Arginine -> CO2 + Agmatine  (cytosol)
   Genes: MAGs_co_12129_fna3_828_2216

putrescine biosynthesis I
1. L-arginine carboxy-lyase (agmatine-forming), EC 4.1.1.19
   H+ + L-Arginine -> CO2 + Agmatine  (cytosol)
   Genes: MAGs_co_12129_fna3_828_2216

putrescine biosynthesis II
1. L-arginine carboxy-lyase (agmatine-forming), EC 4.1.1.19
   H+ + L-Arginine -> CO2 + Agmatine  (cytosol)
   Genes: MAGs_co_12129_fna3_828_2216

spermidine biosynthesis III
1. L-arginine carboxy-lyase (agmatine-forming), EC 4.1.1.19
   H+ + L-Arginine -> CO2 + Agmatine  (cytosol)
   Genes: MAGs_co_12129_fna3_828_2216

D-cycloserine biosynthesis
1. acetyl-CoA:L-serine O-acetyltransferase, EC 2.3.1.30
   Acetyl-CoA + L-Serine -> CoA + O-Acetyl-L-serine  (cytosol)
   Genes: MAGs_co_12129_fna1_60331_60810

L-cysteine biosynthesis VII (from S-sulfo-L-cysteine)
1. acetyl-CoA:L-serine O-acetyltransferase, EC 2.3.1.30
   Acetyl-CoA + L-Serine -> CoA + O-Acetyl-L-serine  (cytosol)
   Genes: MAGs_co_12129_fna1_60331_60810

L-cysteine biosynthesis III (from L-homocysteine)
1. L-Cysteine hydrogen-sulfide-lyase (deaminating; pyruvate-forming), EC 4.4.1.1, 4.4.1.28
   H2O + L-Cysteine -> H+ + NH3 + Pyruvate + H2S  (cytosol)

L-methionine biosynthesis I
1. L-Cysteine hydrogen-sulfide-lyase (deaminating; pyruvate-forming), EC 4.4.1.1, 4.4.1.28
   H2O + L-Cysteine -> H+ + NH3 + Pyruvate + H2S  (cytosol)

L-cysteine degradation II
1. L-Cysteine hydrogen-sulfide-lyase (deaminating; pyruvate-forming), EC 4.4.1.1, 4.4.1.28
   H2O + L-Cysteine -> H+ + NH3 + Pyruvate + H2S  (cytosol)

S-(6-hydroxy-4-methylhexan-4-yl)-L-cysteinylglycine degradation
1. L-Cysteine hydrogen-sulfide-lyase (deaminating; pyruvate-forming), EC 4.4.1.1, 4.4.1.28
   H2O + L-Cysteine -> H+ + NH3 + Pyruvate + H2S  (cytosol)

trehalose degradation I (low osmolarity)
1. alpha,alpha-Trehalose-6-phosphate phosphoglucohydrolase, EC 3.2.1.93
   H2O + Trehalose 6-phosphate -> D-Glucose + D-glucose-6-phosphate  (cytosol)
   Genes: MAGs_co_12129_fna1_64542_62875
2. R06113, EC 3.2.1.93
   H2O + Trehalose 6-phosphate -> beta-D-Glucose + beta-D-Glucose 6-phosphate  (cytosol)
   Genes: MAGs_co_12129_fna1_64542_62875

glycerol degradation I
1. ATP:glycerol 3-phosphotransferase, EC 2.7.1.30
   ATP + Glycerol -> ADP + H+ + Glycerol-3-phosphate  (cytosol)
   Genes: MAGs_co_12129_fna4_64289_62823

folate polyglutamylation
1. Formate:tetrahydrofolate ligase (ADP-forming), EC 6.3.4.3
   ATP + Formate + Tetrahydrofolate -> ADP + Phosphate + 10-Formyltetrahydrofolate  (cytosol)
   Genes: MAGs_co_12129_fna1_100874_102526

pyrimidine nucleobases salvage I
1. UMP:diphosphate phospho-alpha-D-ribosyltransferase, EC 2.4.2.9
   Uracil + PRPP -> H+ + UMP + PPi  (cytosol)
   Genes: MAGs_co_12129_fna24_13879_14505

methylglyoxal degradation III
1. Glycerol:NAD+ oxidoreductase, EC 1.1.1.1
   NAD + Glycerol <-> H+ + NADH + D-Glyceraldehyde  (cytosol)
   Genes: MAGs_co_12129_fna5_64781_65905

PRPP biosynthesis
1. ATP:D-ribose-5-phosphate diphosphotransferase, EC 2.7.6.1
   ATP + ribose-5-phosphate -> H+ + AMP + PRPP  (cytosol)
   Genes: MAGs_co_12129_fna6_63603_64535
2. ATP:D-ribose-5-phosphate diphosphotransferase, EC 2.7.6.1
   ATP + alpha-D-Ribose 5-phosphate -> H+ + AMP + PRPP  (cytosol)
   Genes: MAGs_co_12129_fna6_63603_64535

pseudouridine degradation
1. uracil hydro-lyase (adding D-ribose 5-phosphate;pseudouridine-5'-phosphate-forming), EC 4.2.1.70
   Uracil + ribose-5-phosphate <-> H2O + Pseudouridine 5'-phosphate  (cytosol)
   Genes: MAGs_co_12129_fna12_7366_6455
2. uracil hydro-lyase (adding D-ribose 5-phosphate;pseudouridine-5'-phosphate-forming), EC 4.2.1.70
   Uracil + alpha-D-Ribose 5-phosphate <-> H2O + Pseudouridine 5'-phosphate  (cytosol)
   Genes: MAGs_co_12129_fna12_7366_6455

2-deoxy-D-ribose degradation I
1. 2-deoxy-D-ribose-5-phosphate acetaldehyde-lyase (D-glyceraldehyde-3-phosphate-forming), EC 4.1.2.4
   deoxyribose-5-phosphate <-> Acetaldehyde + Glyceraldehyde3-phosphate  (cytosol)
   Genes: MAGs_co_12129_fna1_79347_79970

galactitol degradation
1. ATP:D-tagatose-6-phosphate 1-phosphotransferase, EC 2.7.1.11
   ATP + D-Tagatose 6-phosphate -> ADP + H+ + D-Tagatose 1,6-biphosphate  (cytosol)
   Genes: MAGs_co_12129_fna4_27378_26422
2. D-tagatose 1,6-bisphosphate D-glyceraldehyde-3-phosphate-lyase (glycerone-phosphate-forming), EC 4.1.2.40
   D-Tagatose 1,6-biphosphate <-> Glycerone-phosphate + Glyceraldehyde3-phosphate  (cytosol)
   Genes: MAGs_co_12129_fna2_102350_103282

lactose and galactose degradation I
1. ATP:D-tagatose-6-phosphate 1-phosphotransferase, EC 2.7.1.11
   ATP + D-Tagatose 6-phosphate -> ADP + H+ + D-Tagatose 1,6-biphosphate  (cytosol)
   Genes: MAGs_co_12129_fna4_27378_26422
2. D-tagatose 1,6-bisphosphate D-glyceraldehyde-3-phosphate-lyase (glycerone-phosphate-forming), EC 4.1.2.40
   D-Tagatose 1,6-biphosphate <-> Glycerone-phosphate + Glyceraldehyde3-phosphate  (cytosol)
   Genes: MAGs_co_12129_fna2_102350_103282

D-tagatose degradation
1. D-tagatose 1,6-bisphosphate D-glyceraldehyde-3-phosphate-lyase (glycerone-phosphate-forming), EC 4.1.2.40
   D-Tagatose 1,6-biphosphate <-> Glycerone-phosphate + Glyceraldehyde3-phosphate  (cytosol)
   Genes: MAGs_co_12129_fna2_102350_103282

pyrimidine ribonucleosides salvage III
1. Uridine ribohydrolase, EC 3.2.2.3
   H2O + Uridine <-> Uracil + D-Ribose  (cytosol)
   Genes: MAGs_co_12129_fna2_131192_129459
2. Uridine ribohydrolase, EC 3.2.2.3
   H2O + Uridine <-> Uracil + beta-D-Ribofuranose  (cytosol)
   Genes: MAGs_co_12129_fna2_131192_129459

lactose degradation III
1. Lactose galactohydrolase, EC 3.2.1.23
   H2O + LACT -> D-Glucose + Galactose  (cytosol)
   Genes: MAGs_co_12129_fna8_61308_59671
2. Lactose galactohydrolase, EC 3.2.1.23
   H2O + LACT -> Galactose + ALPHA-D-GLUCOSE  (cytosol)
   Genes: MAGs_co_12129_fna8_61308_59671

mevalonate pathway II (archaea)
1. Isopentenyl-diphosphate delta3-delta2-isomerase, EC 5.3.3.2
   Isopentenyldiphosphate <-> DMAPP  (cytosol)
2. Isopentenyl phosphate isomerase, EC 5.3.3.2
   Isopentenyl phosphate <-> DMAP  (cytosol)

mono-trans, poly-cis decaprenyl phosphate biosynthesis
1. Isopentenyl-diphosphate delta3-delta2-isomerase, EC 5.3.3.2
   Isopentenyldiphosphate <-> DMAPP  (cytosol)
2. Isopentenyl phosphate isomerase, EC 5.3.3.2
   Isopentenyl phosphate <-> DMAP  (cytosol)

bisabolene biosynthesis (engineered)
1. Isopentenyl-diphosphate delta3-delta2-isomerase, EC 5.3.3.2
   Isopentenyldiphosphate <-> DMAPP  (cytosol)
2. Isopentenyl phosphate isomerase, EC 5.3.3.2
   Isopentenyl phosphate <-> DMAP  (cytosol)

isoprene biosynthesis II (engineered)
1. Isopentenyl-diphosphate delta3-delta2-isomerase, EC 5.3.3.2
   Isopentenyldiphosphate <-> DMAPP  (cytosol)
2. Isopentenyl phosphate isomerase, EC 5.3.3.2
   Isopentenyl phosphate <-> DMAP  (cytosol)

mevalonate pathway I
1. Isopentenyl-diphosphate delta3-delta2-isomerase, EC 5.3.3.2
   Isopentenyldiphosphate <-> DMAPP  (cytosol)
2. Isopentenyl phosphate isomerase, EC 5.3.3.2
   Isopentenyl phosphate <-> DMAP  (cytosol)

formaldehyde oxidation VII (THF pathway)
1. 5,10-methylenetetrahydrofolate:NADP+ oxidoreductase, EC 1.5.1.5
   NADP + 5-10-Methylenetetrahydrofolate <-> NADPH + 5-10-Methenyltetrahydrofolate  (cytosol)
   Genes: MAGs_co_12129_fna7_18072_17260
2. 5,10-Methenyltetrahydrofolate 5-hydrolase(decyclizing), EC 3.5.4.9
   H2O + 5-10-Methenyltetrahydrofolate <-> H+ + 10-Formyltetrahydrofolate  (cytosol)
   Genes: MAGs_co_12129_fna7_18072_17260